Nitrogen cycle - Reinekea forsetii
KEGG pathway rfo01310
Organism: Reinekea forsetii (Prokaryotes > Bacteria > other Gammaproteobacteria > Reinekea)
Derived from the reference map by orthology, which does not show that the pathway is active here.
Class: Pathway map

This map is essentially the same as map00910 Nitrogen metabolism, but an emphasis here is how chemical compounds are transformed as a biogeochemical cycle and how different microorganisms are involved in specific transformation processes represented by KEGG module M numbers. They include: nitrogen fixation of converting atmospheric nitrogen to ammonia by diazotrophs, such as Rhizobium and Klebsiella, nitrification or oxidation of ammonia to nitrite and nitrate by denitrifying bacteria, such as Nitrosospira, denitrification or reduction of nitrate ultimately to molecular nitrogen by denitrifying bacteria, such as Pseudomonas, dissimilatory nitrate reduction from nitrate to ammonia by many bacteria including Enterobacteria, and annamox or anaerobic ammonium oxidation for conversion of nitrite and ammonium ion directly to molecular nitrogen by certain Planctomycetota. In the nitrogen cycle, eukaryotes are involved only in the energy-consuming assimilatory nitrate reduction. More details of organism groups responsible for each transformation step can be viewed from Taxonomy mapping.

## Dissimilatory nitrate reduction, nitrate => ammonia (module M00530, complete in this genome)
Step 1: Nitrate => Nitrite. Nitrite + Acceptor + H2O <=> Nitrate + Reduced acceptor (R00798, EC 1.7.99.-). Catalysed by assimilatory nitrate reductase catalytic subunit: REIFOR_02240; nitrate reductase (cytochrome): napA (REIFOR_02252); nitrate reductase (cytochrome), electron transfer subunit: napB (REIFOR_02251). Alternatively: 2 Ferrocytochrome + Nitrate <=> 2 Ferricytochrome + Nitrite + H2O (R03071, EC 1.9.6.1). Catalysed by nitrate reductase (cytochrome): napA.
Step 2: Nitrite => Ammonia. Ammonia + 3 NAD+ + 2 H2O <=> Nitrite + 3 NADH + 3 H+ (R00787, EC 1.7.1.15, 1.7.1.4). Catalysed by nitrite reductase (NADH) large subunit: REIFOR_02238; nitrite reductase (NADH) small subunit: REIFOR_02239; nitrite reductase [NAD(P)H] large subunit: REIFOR_02237.

## Modules complete in this genome
* Dissimilatory nitrate reduction, nitrate => ammonia (M00530)
